One subsystem of AGORA2 Clostridium perfringens B str ATCC 3626, a genome-scale metabolic model of Clostridium perfringens B str ATCC 3626, version 2.01: 19 reactions and 29 genes.

1. ATP:erythritol 4-phosphotransferase
   ATP + Erythritol ⇌ ADP + D-Erythritol 4-phosphate  (cytosol)
   Genes: glpK or AC1_RS05770

2. D-Fructose 1-Phosphate D-Glyceraldehyde-3-Phosphate-Lyase, EC 4.1.2.13
   D-Fructose 1-phosphate ⇌ Dihydroxyacetone phosphate + D-Glyceraldehyde  (cytosol)
   Genes: AC1_RS17095

3. Triokinase, EC 2.7.1.28
   ATP + D-Glyceraldehyde → ADP + Glyceraldehyde 3-phosphate + proton  (cytosol)
   Genes: WP_004456183.1 or AC1_RS02805

4. Fructose-2, 6-Bisphosphate 2-Phosphatase, EC 3.1.3.46
   beta-D-fructofuranose 2,6-bisphosphate(4-) + Water → D-Fructose 6-phosphate + hydrogenphosphate  (cytosol)
   Genes: AC1_RS00305 or AC1_RS00310

5. ADP:D-fructose-6-phosphate 1-phosphotransferase
   ADP + D-Fructose 6-phosphate ⇌ AMP + D-Fructose 1,6-bisphosphate + proton  (cytosol)
   Genes: AC1_RS03415 or rbsK

6. ITP:D-fructose-6-phosphate 1-phosphotransferase
   D-Fructose 6-phosphate + ITP(3-) ⇌ D-Fructose 1,6-bisphosphate + proton + IDP(3-)  (cytosol)
   Genes: I6G60_RS01285 or AC1_RS09570

7. Mannose-6-Phosphate Isomerase, EC 5.3.1.8
   D-Mannose 6-phosphate ⇌ D-Fructose 6-phosphate  (cytosol)

8. UTP:D-Fructose-6-Phosphate 1-Phosphotransferase
   D-Fructose 6-phosphate + UTP → D-Fructose 1,6-bisphosphate + proton + UDP  (cytosol)
   Genes: AC1_RS09570 or I6G60_RS01285

9. L-fucose isomerase, EC 5.3.1.25
   L-fucose ⇌ L-fuculose  (cytosol)
   Genes: WP_003459161.1 or AC1_RS12320

10. L-fuculokinase, EC 2.7.1.51
   ATP + L-fuculose → ADP + L-Fuculose 1-phosphate + proton  (cytosol)
   Genes: AC1_RS12325

11. Fucokinase, EC 2.7.1.52
   ATP + L-fucose → ADP + L-Fucose 1-phosphate + proton  (cytosol)
   Genes: AC1_RS08410 or WP_003457680.1

12. Hexokinase (D-Mannose:ATP), EC 2.7.1.1, 2.7.1.7
   ATP + D-Mannose → ADP + proton + D-Mannose 6-phosphate  (cytosol)

13. mannose-1-phosphate guanylyltransferase, EC 2.7.7.13
   GTP + proton + D-Mannose 1-phosphate → GDP-alpha-D-mannose(2-) + Diphosphate  (cytosol)
   Genes: (WP_003455273.1 or AC1_RS08805 or WP_003457862.1) or (WP_003457862.1 or AC1_RS08805 or WP_003455273.1)

14. Mannose-1-Phosphate Guanylyltransferase (GDP), EC 2.7.7.22
   GDP + proton + D-Mannose 1-phosphate → GDP-alpha-D-mannose(2-) + hydrogenphosphate  (cytosol)
   Genes: AC1_RS01650 or AC1_RS01650

15. Alpha-galactosidase (EC 3.2.1.22)
   Water + mannotriose (beta-1,4) ⇌ D-Galactose + Melibiose  (cytosol)
   Genes: AC1_RS02465 or WP_003455520.1 or WP_003455540.1 or AC1_RS01575

16. salicylaldehyde:NAD+ oxidoreductase
   Water + Nicotinamide adenine dinucleotide + Salicylaldehyde ⇌ 2 proton + Nicotinamide adenine dinucleotide - reduced + Salicylic acid, o-Hydroxybenzoic acid  (cytosol)
   Genes: AC1_RS00075 or WP_003455031.1

17. xylose isomerase, EC 5.3.1.5
   D-glucose ⇌ D-Fructose  (cytosol)
   Genes: WP_003459844.1 or (AC1_RS13070 or I6G60_RS03875)

18. Hexokinase (D-Fructose:ATP), EC 2.7.1.1, 2.7.1.4
   ATP + D-Fructose → ADP + D-Fructose 6-phosphate + proton  (cytosol)

19. UTP:D-Tagatose 6-phosphate 1-phosphotransferase
   D-Tagatose 6-phosphate + UTP ⇌ proton + D-Tagatose 1,6-biphosphate + UDP  (cytosol)
   Genes: I6G60_RS01285 or AC1_RS09570

Subsystem: Fructose and mannose metabolism